Amino sugar and nucleotide sugar metabolism in Listeria monocytogenes EGD-e
Subsystem of KBase model GCF_000196035.1, a genome-scale metabolic model of Listeria monocytogenes EGD-e. It holds 11 reactions and 15 genes.
The model file names no subsystems; reactions are grouped by the subsystem or pathway that their identifiers have in BiGG, VMH, KEGG or MetaCyc, so a group may be only a fragment of its pathway.

1. N-Acetyl-D-glucosamine-6-phosphate amidohydrolase (rxn01484_c0), EC 3.5.1.25
   H2O + N-Acetyl-D-glucosamine 6-phosphate <=> Acetate + D-Glucosamine phosphate  (cytosol)
   Genes: lmo2108 and lmo0956

2. D-glucosamine-6-phosphate aminohydrolase (ketol isomerizing) (rxn00552_c0), EC 3.5.99.6
   H2O + D-Glucosamine phosphate => NH3 + D-fructose-6-phosphate  (cytosol)
   Genes: lmo2721 and lmo0957 and lmo2358 and lmo0877

3. D-Glucosamine 1-phosphate 1,6-phosphomutase (rxn01485_c0), EC 5.4.2.10
   D-Glucosamine1-phosphate <=> D-Glucosamine phosphate  (cytosol)
   Genes: glmM [lmo2118]

4. UDP-N-acetylmuramate:NADP+ oxidoreductase (rxn02285_c0), EC 1.1.1.158, 1.3.1.98
   NADP + UDP-MurNAc <=> NADPH + H+ + UDP-N-acetylglucosamine enolpyruvate  (cytosol)
   Genes: murB [lmo1420] and lmo0703

5. Phosphoenolpyruvate:UDP-N-acetyl-D-glucosamine 1-carboxyvinyl-transferase (rxn00461_c0), EC 2.5.1.7
   UDP-N-acetylglucosamine + Phosphoenolpyruvate <=> Phosphate + UDP-N-acetylglucosamine enolpyruvate  (cytosol)
   Genes: murZ [lmo2552] and murA [lmo2526]

6. Acetyl-CoA:D-glucosamine-1-phosphate N-acetyltransferase (rxn03638_c0), EC 2.3.1.157
   Acetyl-CoA + D-Glucosamine1-phosphate => CoA + H+ + N-Acetyl-D-glucosamine1-phosphate  (cytosol)
   Genes: glmU [lmo0198]

7. UTP:N-acetyl-alpha-D-glucosamine-1-phosphate uridylyltransferase (rxn00293_c0), EC 2.7.7.23
   UTP + N-Acetyl-D-glucosamine1-phosphate <=> PPi + UDP-N-acetylglucosamine  (cytosol)
   Genes: glmU [lmo0198]

8. UDP-N-acetyl-D-glucosamine 2-epimerase (rxn00292_c0), EC 3.2.1.183, 5.1.3.14
   H2O + UDP-N-acetylglucosamine => UDP + N-Acetyl-D-mannosamine  (cytosol)
   Genes: lmo2537

9. ATP:N-acyl-D-mannosamine 6-phosphotransferase (rxn01951_c0), EC 2.7.1.60
   ATP + N-Acetyl-D-mannosamine <=> ADP + H+ + N-Acetylmannosamine 6-phosphate  (cytosol)
   Genes: lmo2796

10. UDP-N-acetyl-D-glucosamine 4-epimerase (rxn00295_c0), EC 5.1.3.2, 5.1.3.7
   UDP-N-acetylglucosamine <=> UDP-N-acetyl-D-galactosamine  (cytosol)
   Genes: galE [lmo2477]

11. UDP-N-acetyl-D-glucosamine 2-epimerase (rxn00297_c0), EC 5.1.3.14
   UDP-N-acetylglucosamine <=> UDP-N-acetyl-D-mannosamine  (cytosol)
   Genes: lmo2537